446.995 (emmamglass/PATHGENN): Inositol phosphate metabolism
Organism: Legionella pneumophila
9 reactions and 8 genes.
The model file names no subsystems; reactions are grouped by the subsystem or pathway that their identifiers have in BiGG, VMH, KEGG or MetaCyc, so a group may be only a fragment of its pathway.
The model names genes by KEGG entries, such as hao:PCC7418_2684. These are probably homologs, not this organism's own genes.

1. Myo-Inositol-Hexaphosphate 3-Phosphohydrolase, EC 3.1.3.62, 3.1.3.8
   Phytate + H2O <-> Inositol 1,2,4,5,6-pentakisphosphate + Phosphate  (cytosol)
   Genes: hao:PCC7418_2684

2. 3D-(3,5/4)-Trihydroxycyclohexane-1,2-Dione Acylhydrolase (Decyclizing), EC 3.7.1.-, 3.7.1.22
   5-Deoxy glucuronic acid + H+ -> H2O + DKDI  (cytosol)
   Genes: lpo:LPO_1686

3. CDP-1L-myo-inositol:1L-myo-inositol 1-phosphate myo-inositolphosphotransferase, EC 2.7.8.34
   Inositol 3-phosphate + 5'-O-{[({[(1R,2S,3R,4R,5S,6S)-2,3,4,5,6-pentahydroxycyclohexyl]oxy}phosphinato)oxy]phosphinato}cytidine -> (1R,2S,3R,4R,5S,6S)-2,3,4,5,6-pentahydroxycyclohexyl (1S,2R,3S,4S,5R,6R)-2,3,4,6-tetrahydroxy-5-(phosphonatooxy)cyclohexyl phosphate + CMP + H+  (cytosol)
   Genes: tmm:Tmari_1424

4. ATP:5-dehydro-2-deoxy-D-gluconate 6-phosphotransferase, EC 2.7.1.92
   5-Dehydro-2-deoxy-D-gluconate + ATP <-> DKHP + ADP + H+  (cytosol)
   Genes: lpf:lpl1617

5. D-Chiro-Inositol:Nad+ Oxidoreductase, EC 1.1.1.18, 1.1.1.369
   (+)-chiro-inositol + NAD <-> (2R,3R,4S,5S,6R)-2,3,4,5,6-pentahydroxycyclohexanone + NADH + H+  (cytosol)
   Genes: lpo:LPO_1688

6. 1D-myo-Inositol 1-phosphate phosphohydrolase, EC 3.1.3.25
   Inositol 1-phosphate + H2O -> Phosphate + L-Inositol  (cytosol)
   Genes: lpn:lpg1748

7. 1D-myo-Inositol 4-phosphate phosphohydrolase, EC 3.1.3.25
   Inositol 4-phosphate + H2O -> Phosphate + L-Inositol  (cytosol)
   Genes: lpn:lpg1748

8. Scyllo-Inositol:Nad+ Oxidoreductase, EC 1.1.1.-, 1.1.1.370
   scyllo-Inositol + NAD <-> NADH + H+ + 2-Inosose  (cytosol)
   Genes: ntr:B0W44_10810

9. 2,4,6/3,5-Pentahydroxycyclohexanone hydro-lyase, EC 4.2.1.44
   2-Inosose -> DKDI + H2O  (cytosol)
   Genes: lpf:lpl1615

Genes: lpf:lpl1615, hao:PCC7418_2684, lpo:LPO_1686, tmm:Tmari_1424, lpf:lpl1617, lpo:LPO_1688, lpn:lpg1748, ntr:B0W44_10810